# Cardiolipin Biosynthesis CL(16:1(9Z)/18:0/18:3(9Z,12Z,15Z)/22:1(13Z)) (SMP0098801, PW099824)

Organism: Drosophila melanogaster
Category: Metabolite Pathway / Metabolic

## Description
Cardiolipin (CL) is an important component of the inner mitochondrial membrane where it constitutes about 20% of the total lipid composition. It is essential for the optimal function of numerous enzymes that are involved in mitochondrial energy metabolism (Wikipedia). Cardiolipin biosynthesis occurs mainly in the mitochondria, but there also exists an alternative synthesis route for CDP-diacylglycerol that takes place in the endoplasmic reticulum. This second route may supplement this pathway. All membrane-localized enzymes are coloured dark green in the image. First, dihydroxyacetone phosphate (or glycerone phosphate) from glycolysis is used by the cytosolic enzyme glycerol-3-phosphate dehydrogenase [NAD(+)] to synthesize sn-glycerol 3-phosphate. Second, the mitochondrial outer membrane enzyme glycerol-3-phosphate acyltransferase esterifies an acyl-group to the sn-1 position of sn-glycerol 3-phosphate to form 1-acyl-sn-glycerol 3-phosphate (lysophosphatidic acid or LPA). Third, the enzyme 1-acyl-sn-glycerol-3-phosphate acyltransferase converts LPA into phosphatidic acid (PA or 1,2-diacyl-sn-glycerol 3-phosphate) by esterifying an acyl-group to the sn-2 position of the glycerol backbone. PA is then transferred to the inner mitochondrial membrane to continue cardiolipin synthesis. Fourth, magnesium-dependent phosphatidate cytidylyltransferase catalyzes the conversion of PA into CDP-diacylglycerol. Fifth, CDP-diacylglycerol--glycerol-3-phosphate 3-phosphatidyltransferase synthesizes phosphatidylglycerophosphate (PGP). Sixth, phosphatidylglycerophosphatase and protein-tyrosine phosphatase dephosphorylates PGP to form phosphatidylglycerol (PG). Last, cardiolipin synthase catalyzes the synthesis of cardiolipin by transferring a phosphatidyl group from a second CDP-diacylglycerol to PG. It requires a divalent metal cation cofactor.

## Reactions and transport
1. NADH + Dihydroxyacetone phosphate + Hydrogen Ion => NAD + Glycerol 3-phosphate; catalysed by Glycerol-3-phosphate dehydrogenase [NAD(+)], cytoplasmic (Gpdh)
2. Palmitoleyl-CoA + Glycerol 3-phosphate => Coenzyme A + LPA(16:1(9Z)/0:0); catalysed by BcDNA.GH07066 (mino)
3. Stearoyl-CoA + LPA(16:1(9Z)/0:0) => Coenzyme A + PA(16:1(9Z)/18:0); catalysed by 1-acyl-sn-glycerol-3-phosphate acyltransferase (Agpat1)
4. Transport: PA(16:1(9Z)/18:0) [Mitochondrial Outer Membrane] => PA(16:1(9Z)/18:0) [Mitochondrial Inner Membrane]
5. PA(16:1(9Z)/18:0) + Cytidine triphosphate => Pyrophosphate + CDP-DG(16:1(9Z)/18:0); catalysed by Phosphatidate cytidylyltransferase (CdsA-RA); EC 2.7.7.41
6. CDP-DG(16:1(9Z)/18:0) + Glycerol 3-phosphate => PGP(16:1(9Z)/18:0) + Cytidine monophosphate; catalysed by CDP-diacylglycerol--glycerol-3-phosphate 3-phosphatidyltransferase (PL D); EC 2.7.8.5
7. PGP(16:1(9Z)/18:0) + Water => PG(16:1(9Z)/18:0) + Phosphate; catalysed by Phosphatidylglycerophosphatase and protein-tyrosine phosphatase 1 (PTPMT1)
8. CDP-DG(18:3(9Z,12Z,15Z)/22:1(13Z)) + PG(16:1(9Z)/18:0) => Cytidine monophosphate + CL(16:1(9Z)/18:0/18:3(9Z,12Z,15Z)/22:1(13Z)); catalysed by Probable cardiolipin synthase (CMP-forming) (CLS)

## Linked pathways
Glycolysis via Dihydroxyacetone phosphate

## Proteins
Phosphatidate cytidylyltransferase (CdsA-RA, B6IDT4); BcDNA.GH07066 (mino, Q9Y137); 1-acyl-sn-glycerol-3-phosphate acyltransferase (Agpat1, Q9VYJ4); Glycerol-3-phosphate dehydrogenase [NAD(+)], cytoplasmic (Gpdh, Q9VML0); CDP-diacylglycerol--glycerol-3-phosphate 3-phosphatidyltransferase (PL D, Q9VE36); Phosphatidylglycerophosphatase and protein-tyrosine phosphatase 1 (PTPMT1, Q9VCI6); Probable cardiolipin synthase (CMP-forming) (CLS, Q9VBN4)

## Metabolites
CDP-DG(16:1(9Z)/18:0); CDP-DG(18:3(9Z,12Z,15Z)/22:1(13Z)); CL(16:1(9Z)/18:0/18:3(9Z,12Z,15Z)/22:1(13Z)); Coenzyme A; Cytidine monophosphate; Cytidine triphosphate; Dihydroxyacetone phosphate; Glycerol 3-phosphate; Hydrogen Ion; LPA(16:1(9Z)/0:0); NAD; NADH; PA(16:1(9Z)/18:0); PG(16:1(9Z)/18:0); PGP(16:1(9Z)/18:0); Palmitoleyl-CoA; Phosphate; Pyrophosphate; Stearoyl-CoA; Water

## References
PMID 21676256, PMID 22409430, PMID 21985965, PMID 10731132, PMID 12537568, PMID 12537572